# Fluorobenzoate degradation - Klebsiella variicola At-22
KEGG pathway kva00364
Organism: Klebsiella variicola At-22 (Prokaryotes > Bacteria > Enterobacteria > Klebsiella)
The steps and any description are KEGG's general ones. This genome's genes are matched to them by orthology.
Class: Metabolism > Xenobiotics biodegradation and metabolism

Reactions
* Bromoxynil => 3,5-Dibromo-4-hydroxybenzamide. Bromoxynil + H2O <=> 3,5-Dibromo-4-hydroxybenzamide (R07780, EC 4.2.1.84). Catalysed by nitrile hydratase subunit alpha: Kvar_2628; nitrile hydratase subunit beta: Kvar_2629.
* 2-Fluorobenzoate => 2-Fluorocyclohexadiene-cis,cis-1,2-diol-1-carboxylate. 2-Fluorobenzoate + NADH + H+ + Oxygen <=> 2-Fluorocyclohexadiene-cis,cis-1,2-diol-1-carboxylate + NAD+ (R08100, EC 1.14.12.10). Catalysed by benzoate/toluate 1,2-dioxygenase subunit alpha: Kvar_2432; benzoate/toluate 1,2-dioxygenase subunit beta: Kvar_2433; benzoate/toluate 1,2-dioxygenase reductase component: Kvar_2434.
* 2-Fluorobenzoate => 6-Fluorocyclohexadiene-cis,cis-1,2-diol-1-carboxylate. 2-Fluorobenzoate + NADH + H+ + Oxygen <=> 6-Fluorocyclohexadiene-cis,cis-1,2-diol-1-carboxylate + NAD+ (R08101, EC 1.14.12.10). Catalysed by benzoate/toluate 1,2-dioxygenase subunit alpha: Kvar_2432; benzoate/toluate 1,2-dioxygenase subunit beta: Kvar_2433; benzoate/toluate 1,2-dioxygenase reductase component: Kvar_2434.
* 3-Fluorocatechol => 2-Fluoro-cis,cis-muconate. 3-Fluorocatechol + Oxygen <=> 2-Fluoro-cis,cis-muconate (R08114, EC 1.13.11.1). Catalysed by catechol 1,2-dioxygenase: Kvar_2431.
* 5-Fluoromuconolactone => 2-Maleylacetate. 5-Fluoromuconolactone + H2O <=> 2-Maleylacetate + Hydrofluoric acid (R08120, EC 3.1.1.45). Catalysed by carboxymethylenebutenolidase: Kvar_0671, Kvar_4906.
* 4-Fluorocatechol => 3-Fluoro-cis,cis-muconate. 4-Fluorocatechol + Oxygen <=> 3-Fluoro-cis,cis-muconate (R08115, EC 1.13.11.1). Catalysed by catechol 1,2-dioxygenase: Kvar_2431.
* 3-Fluoro-cis,cis-muconate <=> 4-Fluoromuconolactone (R08116, EC 5.5.1.1). Catalysed by muconate cycloisomerase: Kvar_2429.
* 4-Fluoromuconolactone => 2-Maleylacetate. 4-Fluoromuconolactone + H2O <=> 2-Maleylacetate + Hydrofluoric acid (R08121, EC 3.1.1.45). Catalysed by carboxymethylenebutenolidase: Kvar_0671, Kvar_4906.
* 3-Fluorobenzoate => 3-Fluorocyclohexadiene-cis,cis-1,2-diol-1-carboxylate. 3-Fluorobenzoate + NADH + Oxygen + H+ <=> 3-Fluorocyclohexadiene-cis,cis-1,2-diol-1-carboxylate + NAD+ (R08108, EC 1.14.12.10). Catalysed by benzoate/toluate 1,2-dioxygenase subunit alpha: Kvar_2432; benzoate/toluate 1,2-dioxygenase subunit beta: Kvar_2433; benzoate/toluate 1,2-dioxygenase reductase component: Kvar_2434.
* 3-Fluorocyclohexadiene-cis,cis-1,2-diol-1-carboxylate => 3-Fluorocatechol. 3-Fluorocyclohexadiene-cis,cis-1,2-diol-1-carboxylate + NAD+ <=> 3-Fluorocatechol + NADH + CO2 + H+ (R08111, EC 1.3.1.25). Catalysed by dihydroxycyclohexadiene carboxylate dehydrogenase: Kvar_2435.
* 3-Fluorobenzoate => 5-Fluorocyclohexadiene-cis,cis-1,2-diol-1-carboxylate. 3-Fluorobenzoate + NADH + H+ + Oxygen <=> 5-Fluorocyclohexadiene-cis,cis-1,2-diol-1-carboxylate + NAD+ (R08109, EC 1.14.12.10). Catalysed by benzoate/toluate 1,2-dioxygenase subunit alpha: Kvar_2432; benzoate/toluate 1,2-dioxygenase subunit beta: Kvar_2433; benzoate/toluate 1,2-dioxygenase reductase component: Kvar_2434.
* 5-Fluorocyclohexadiene-cis,cis-1,2-diol-1-carboxylate => 4-Fluorocatechol. 5-Fluorocyclohexadiene-cis,cis-1,2-diol-1-carboxylate + NAD+ <=> 4-Fluorocatechol + NADH + CO2 + H+ (R08112, EC 1.3.1.25). Catalysed by dihydroxycyclohexadiene carboxylate dehydrogenase: Kvar_2435.
* 4-Fluorobenzoate => 4-Fluorocyclohexadiene-cis,cis-1,2-diol-1-carboxylate. 4-Fluorobenzoate + NADH + H+ + Oxygen <=> 4-Fluorocyclohexadiene-cis,cis-1,2-diol-1-carboxylate + NAD+ (R08110, EC 1.14.12.10). Catalysed by benzoate/toluate 1,2-dioxygenase subunit alpha: Kvar_2432; benzoate/toluate 1,2-dioxygenase subunit beta: Kvar_2433; benzoate/toluate 1,2-dioxygenase reductase component: Kvar_2434.
* 4-Fluorocyclohexadiene-cis,cis-1,2-diol-1-carboxylate => 4-Fluorocatechol. 4-Fluorocyclohexadiene-cis,cis-1,2-diol-1-carboxylate + NAD+ <=> 4-Fluorocatechol + NADH + CO2 + H+ (R08113, EC 1.3.1.25). Catalysed by dihydroxycyclohexadiene carboxylate dehydrogenase: Kvar_2435.
